The Consensus Genome-Scale Metabolic Model of Yeast (hongzhonglu/digital_cell_course): Cysteine and methionine metabolism
Organism: Saccharomyces cerevisiae S288C
17 reactions and 18 genes.

reaction | equation | compartment | EC | gene rule | PMID
5'-methylthioadenosine phosphorylase | 5'-S-methyl-5'-thioadenosine + phosphate => adenine + S-methyl-5-thio-alpha-D-ribose 1-phosphate | cytoplasm | 2.4.2.28 | MEU1 | 14506228
5-methylthioribose-1-phosphate isomerase | S-methyl-5-thio-alpha-D-ribose 1-phosphate <=> S-methyl-5-thio-D-ribulose 1-phosphate | cytoplasm | - | MRI1 | 14506228
5-methylthio-5-deoxy-D-ribulose 1-phosphate dehydratase | S-methyl-5-thio-D-ribulose 1-phosphate => 5-(methylsulfanyl)-2,3-dioxopentyl phosphate + H2O | cytoplasm | - | MDE1 | 14506228
2,3-diketo-5-methylthio-1-phosphopentane degradation reaction | 5-(methylsulfanyl)-2,3-dioxopentyl phosphate + 3 H2O => 4-methylthio-2-oxobutanoate + formate + 6 H+ + phosphate | cytoplasm | 1.13.11.54, 3.1.3.77 | UTR4 and ADI1 | 14506228
2-keto-4-methylthiobutyrate transamination | 4-methylthio-2-oxobutanoate + L-glutamate => 2-oxoglutarate + L-methionine | cytoplasm | - | BAT1 or BAT2 or ARO8 or ARO9 | 14506228
2-aminobutanoate:2-oxoglutarate aminotransferase | 2-oxobutanoate + L-glutamate <=> 2-oxoglutarate + 2-aminobutanoate | cytoplasm | 2.6.1.42 | - | -
methionine adenosyltransferase | ATP + H2O + L-methionine => diphosphate + phosphate + S-adenosyl-L-methionine | cytoplasm | 2.5.1.6 | SAM2 or SAM1 | 194884
N-Acyl-Aliphatic-L-Amino Acid Amidohydrolase | H2O + N(alpha)-acetyl-L-methionine <=> acetate + L-methionine | cytoplasm | 3.5.1.14 | - | -
adenosylhomocysteinase | H2O + S-adenosyl-L-homocysteine => adenosine + L-homocysteine | cytoplasm | 3.3.1.1 | SAH1 | 15556636
methionine synthase | 5-methyltetrahydrofolate + L-homocysteine => L-methionine + THF | cytoplasm | 2.1.1.14 | MET6 | 16083849
3-Sulfino-L-alanine 4-carboxy-lyase | H2O + 3-sulfino-L-alanine => H+ + L-alanine + sulphite | cytoplasm | 3.13.1.- | - | -
Amino-Acid N-Acetyltransferase | CoA + H+ + N-acetyl-L-cysteine <=> acetyl-CoA + L-cysteine | cytoplasm | - | - | -
homoserine O-trans-acetylase | acetyl-CoA + L-homoserine => CoA + O-acetyl-L-homoserine | cytoplasm | 2.3.1.31 | MET2 | 16232856
O-acetylhomoserine (thiol)-lyase | hydrogen sulfide + O-acetyl-L-homoserine => acetate + L-homocysteine | cytoplasm | 2.5.1.47, 2.5.1.49 | MET17 | 15042590
O-succinylhomoserine lyase (L-cysteine) | L-cysteine + O-succinyl-L-homoserine <=> H+ + L-cystathionine + succinate | cytoplasm | 4.4.1.1 | HSU1 or YML082W or CYS3 | 8511969
cystathionine g-lyase | H2O + L-cystathionine => 2-oxobutanoate + ammonium + L-cysteine | cytoplasm | 4.4.1.1 | CYS3 | 1577698
L-cysteate bisulfite-lyase (deaminating) | H2O + L-cysteate => ammonium + H+ + pyruvate + sulphite | cytoplasm | 4.4.1.25 | - | -

Genes: UTR4, ADI1, BAT1, BAT2, ARO8, ARO9, MEU1, MDE1, MRI1, SAH1, CYS3, MET2, SAM2, SAM1, MET6, MET17, HSU1, YML082W